testcomputeFluxSplitsData (opencobra/cobratoolbox): Folate metabolism
Organism: Homo sapiens
12 reactions and 11 genes.

- NAD+ + 5,10-Methylenetetrahydrofolate <=> NADH + 5,10-Methenyltetrahydrofolate in the mitochondrion. Methylenetetrahydrofolate Dehydrogenase (NAD), Mitochondrial (EC 1.5.1.5), encoded by MTHFD2. PMID 8218174.
- H2O + 5,10-Methenyltetrahydrofolate <=> 10-Formyltetrahydrofolate + H+ in the mitochondrion. Methenyltetrahydrifikate Cyclohydrolase, Mitochondrial (EC 3.5.4.9), encoded by MTHFD1L or MTHFD2. PMID 12937168.
- H2O + 5,10-Methenyltetrahydrofolate => H+ + 5-Formyltetrahydrofolate in the mitochondrion. S-Aminomethyldihydrolipoylprotein: (6S)-Tetrahydrofolate Aminomethyltransferase (Ammonia-Forming) (EC 2.1.2.10), encoded by AMT. PMID 7916605.
- ATP + 5-Formyltetrahydrofolate => ADP + Orthophosphate + 5,10-Methenyltetrahydrofolate in the mitochondrion. 5-Formyltetrahydrofolate Cyclo-Ligase (ADP-Forming) (EC 6.3.3.2), encoded by MTHFS. PMID 12207015, 12764149, 8522195.
- H+ + NADH + 7,8-Dihydrofolate => NAD+ + 5,6,7,8-Tetrahydrofolate in the cytosol. 5, 6, 7, 8-Tetrahydrofolate:NAD+ Oxidoreductase (EC 1.5.1.3), encoded by DHFR. PMID 15153070, 1631094, 6882460.
- 6 ATP + 6 L-Glutamate + 5,6,7,8-Tetrahydrofolate => 6 H+ + 6 ADP + 6 Orthophosphate + Heptaglutamyl Folate (Thf) in the cytosol. Folylpolyglutamyl Synthetase (EC 6.3.2.17), encoded by FPGS. PMID 16859665, 2645826, 2695555, 7027025, 7142207.
- 6 H2O + Heptaglutamyl Folate (Thf) => 6 L-Glutamate + 5,6,7,8-Tetrahydrofolate in the cytosol. Gamma-Glutamyl Hydrolase (EC 3.4.19.9), encoded by GGH. PMID 12909365, 16859665.
- 2 H+ + NADPH + 5,10-Methylenetetrahydrofolate => NADP+ + 5-Methyltetrahydrofolate in the cytosol. 5, 10-Methylenetetrahydrofolatereductase (NADPH) (EC 1.5.1.20), encoded by MTHFR. absorbed folate undergoes conversion to 5-methyl-THF within the enterocytes.
- NAD+ + 5-Methyltetrahydrofolate <=> 2 H+ + NADH + 5,10-Methylenetetrahydrofolate in the cytosol. 5-Methyltetrahydrofolate:NAD+ Oxidoreductase / Ec:1.5.1.20, encoded by MTHFR. PMID 1119805, 2383427.
- NADP+ + 5,10-Methylenetetrahydrofolate <=> NADPH + 5,10-Methenyltetrahydrofolate in the cytosol. Methylenetetrahydrofolate Dehydrogenase (NADP) (EC 1.5.1.5), encoded by MTHFD1 or MTHFR. PMID 2786332.
- H2O + 5,10-Methenyltetrahydrofolate <=> 10-Formyltetrahydrofolate + H+ in the cytosol. Methenyltetrahydrofolate Cyclohydrolase (EC 3.5.4.9), encoded by MTHFD1 or MTHFD2P1 or MTHFD2L. PMID 2786332.
- NAD+ + 5,10-Methylenetetrahydrofolate <=> NADH + 5,10-Methenyltetrahydrofolate in the cytosol. Methylenetetrahydrofolate Dehydrogenase (NAD) (EC 1.5.1.5), encoded by MTHFD2P1 or MTHFD2L or MTHFD2. PMID 2786332.